blankName (saracardoso/Metabolic_Models): Pool reactions
Organism: Homo sapiens
25 reactions and 19 genes.

- 1-acylglycerol-VLDL pool + H2O -> glycerol + fatty acid-VLDL pool in the cytosol. MAR00010 (EC 3.1.1.23), encoded by MGLL or ABHD12 or ABHD6. Closed in the default model.
- 0.5 fatty acid-chylomicron pool + 0.5 fatty acid-VLDL pool -> fatty acid-uptake pool in the extracellular. MAR00011, no gene assigned. Closed in the default model.
- fatty acid-uptake pool -> 0.0001 (10Z)-heptadecenoic acid + 0.0001 (11Z,14Z)-eicosadienoic acid + 0.0001 (11Z,14Z,17Z)-eicosatrienoic acid + 0.0001 (13Z)-eicosenoic acid + 0.0001 (13Z)-octadecenoic acid + 0.0001 (13Z,16Z)-docosadienoic acid + 0.0001 (4Z,7Z,10Z,13Z,16Z)-DPA + 0.0001 (6Z,9Z)-octadecadienoic acid + 0.0001 (6Z,9Z,12Z,15Z,18Z)-TPA + 0.0001 (6Z,9Z,12Z,15Z,18Z,21Z)-THA + 0.0001 (7Z)-octadecenoic acid + 0.0001 (7Z)-tetradecenoic acid + 0.0001 (9E)-tetradecenoic acid + 0.0001 (9Z,12Z,15Z,18Z)-TTA + 0.0001 (9Z,12Z,15Z,18Z,21Z)-TPA + 0.0001 10,13,16,19-docosatetraenoic acid + 0.0001 10,13,16-docosatriynoic acid + 0.0001 12,15,18,21-tetracosatetraenoic acid + 0.0001 13,16,19-docosatrienoic acid + 0.0001 7-palmitoleic acid + 0.0001 8,11-eicosadienoic acid + 0.0001 9-eicosenoic acid + 0.0001 9-heptadecylenic acid + 0.0001 adrenic acid + 0.0082 arachidonate + 0.0001 behenic acid + 0.0001 cerotic acid + 0.0001 cis-cetoleic acid + 0.0001 cis-erucic acid + 0.0001 cis-gondoic acid + 0.0001 cis-vaccenic acid + 0.0041 DHA + 0.002 dihomo-gamma-linolenate + 0.0001 DPA + 0.0001 eicosanoate + 0.0001 elaidate + 0.001 EPA + 0.0001 gamma-linolenate + 0.0001 henicosanoic acid + 0.0001 lauric acid + 0.0001 lignocerate + 0.1535 linoleate + 0.0092 linolenate + 0.0001 margaric acid + 0.0001 mead acid + 0.0338 myristic acid + 0.0001 nervonic acid + 0.0001 nonadecylic acid + 0.3837 oleate + 0.0001 omega-3-arachidonic acid + 0.3015 palmitate + 0.0522 palmitolate + 0.0001 pentadecylic acid + 0.0001 physeteric acid + 0.046 stearate + 0.0001 stearidonic acid + 0.0001 tricosanoic acid + 0.0001 tridecylic acid + 0.0001 ximenic acid in the extracellular. MAR00012, no gene assigned. Closed in the default model.
- HDL -> 20 cholesterol + 160 cholesterol-ester pool + HDL remnant in the extracellular. MAR00013 (EC 3.1.1.34), encoded by LPL. Closed in the default model.
- LDL -> 680 cholesterol + 1515 cholesterol-ester pool + LDL remnant in the extracellular. MAR00014 (EC 3.1.1.34), encoded by LPL. Closed in the default model.
- 2 bile-PC pool + PC-LD pool + PE-LD pool -> phospholipids extracellular pool in the extracellular. MAR00477, no gene assigned. Closed in the default model.
- 4(R)-hydroxy-dodec-(6Z)-enoate + CoA -> (2E)-dodecenoyl-CoA + H+ + O2 in the mitochondria. MAR01185, no gene assigned.
- 4(S)-hydroxy-dodec-(6Z)-enoate + CoA -> (2E)-dodecenoyl-CoA + H+ + O2 in the mitochondria. MAR01227, no gene assigned.
- HDL remnant -> 2 apoA1 + 30 H+ + 90 PC-LD pool + 25 PE-LD pool + 30 PS-LD pool + 75 SM pool in the lysosome. MAR05233, no gene assigned. Closed in the default model.
- 2 apoA1 + 20 cholesterol + 160 cholesterol-ester pool + 30 H+ + 90 PC-LD pool + 25 PE-LD pool + 30 PS-LD pool + 75 SM pool -> HDL in the endoplasmic reticulum. MAR05234, no gene assigned. Closed in the default model.
- LDL remnant -> 25 2-lysolecithin pool + apoB100 + 110 CDP-diacylglycerol-LD-PI pool + 220 H+ + 425 PC-LD pool + 30 PE-LD pool + 160 SM pool in the lysosome. MAR05238, no gene assigned.
- 25 2-lysolecithin pool + apoB100 + 110 CDP-diacylglycerol-LD-PI pool + 680 cholesterol + 1515 cholesterol-ester pool + 220 H+ + 425 PC-LD pool + 30 PE-LD pool + 160 SM pool -> LDL in the endoplasmic reticulum. MAR05239, no gene assigned. Closed in the default model.
- VLDL remnant -> 165 2-lysolecithin pool + apoB100 + 7 apoE + 500 cholesterol + 1645 cholesterol-ester pool + H+ + 2165 PC-LD pool + 185 PE-LD pool + PI pool + 755 SM pool in the lysosome. MAR05243, no gene assigned.
- cholesterol-ester pool <-> 0.0004 cholesterol-ester-10,13,16,19-docosa + 0.0004 cholesterol-ester-10,13,16-docosa + 0.0004 cholesterol-ester-10-hepta + 0.0004 cholesterol-ester-11,14,17-eico + 0.0004 cholesterol-ester-11,14-eicosa + 0.0004 cholesterol-ester-11-docose + 0.0004 cholesterol-ester-11-eico + 0.0004 cholesterol-ester-12,15,18,21-tetracosa + 0.0004 cholesterol-ester-13,16,19-doco + 0.0004 cholesterol-ester-13,16-docosa + 0.0004 cholesterol-ester-13-docose + 0.0004 cholesterol-ester-13-eicose + 0.0004 cholesterol-ester-13-octade + 0.0004 cholesterol-ester-15-tetra + 0.0278 cholesterol-ester-4,7,10,13,16,19-doco + 0.0038 cholesterol-ester-4,7,10,13,16-docosa + 0.0116 cholesterol-ester-5,8,11,14,17-eico + 0.0004 cholesterol-ester-5,8,11-eico + 0.0004 cholesterol-ester-5-tetra + 0.0004 cholesterol-ester-6,9,12,15,18,21-tetra + 0.0004 cholesterol-ester-6,9,12,15,18-tetraco + 0.0025 cholesterol-ester-6,9,12,15-octa + 0.0004 cholesterol-ester-6,9-octa + 0.0059 cholesterol-ester-7,10,13,16,19-docosa + 0.0014 cholesterol-ester-7,10,13,16-docosa + 0.0004 cholesterol-ester-7-hexa + 0.0004 cholesterol-ester-7-octade + 0.0004 cholesterol-ester-7-tetrade + 0.0115 cholesterol-ester-8,11,14,17-eico + 0.0004 cholesterol-ester-8,11-eico + 0.0004 cholesterol-ester-9,12,15,18,21-tetra + 0.0004 cholesterol-ester-9,12,15,18-tetraco + 0.0004 cholesterol-ester-9-eicose + 0.0004 cholesterol-ester-9-heptade + 0.0004 cholesterol-ester-9-octa + 0.0004 cholesterol-ester-9-tetrade + 0.1083 cholesterol-ester-arach + 0.025 cholesterol-ester-cis-vac + 0.0215 cholesterol-ester-dihomo-gamma + 0.0004 cholesterol-ester-docosa + 0.0004 cholesterol-ester-eico + 0.0029 cholesterol-ester-gamma-lin + 0.0004 cholesterol-ester-heneico + 0.0004 cholesterol-ester-hepta + 0.0004 cholesterol-ester-hexacosa + 0.0004 cholesterol-ester-hexecose + 0.0004 cholesterol-ester-laur + 0.1915 cholesterol-ester-lin + 0.0084 cholesterol-ester-linolen + 0.0133 cholesterol-ester-myrist + 0.0004 cholesterol-ester-nanode + 0.1545 cholesterol-ester-ol + 0.222 cholesterol-ester-palm + 0.0219 cholesterol-ester-palmn + 0.0004 cholesterol-ester-penta + 0.1498 cholesterol-ester-stea + 0.0004 cholesterol-ester-tetraco + 0.0004 cholesterol-ester-trico + 0.0004 cholesterol-ester-tridec in the lysosome. cholesterol-ester pool formation and breakdown, no gene assigned.
- 165 2-lysolecithin pool + apoB100 + 7 apoE + 500 cholesterol + 1645 cholesterol-ester pool + H+ + 2165 PC-LD pool + 185 PE-LD pool + PI pool + 755 SM pool + 10385 TAG-VLDL pool -> VLDL in the endoplasmic reticulum. MAR05244, no gene assigned. Closed in the default model.
- chylomicron remnant -> 2-lysolecithin pool + apoB48 + apoE + 2 cholesterol + 3 cholesterol-ester pool + 2 H+ + PC-LD pool + PE-LD pool + PI pool + PS-LD pool + SM pool + 90 TAG-chylomicron pool in the lysosome. MAR05247, no gene assigned.
- TAG-extraction -> 0.5 TAG-chylomicron pool + 0.5 TAG-VLDL pool in the extracellular. MAR09022, no gene assigned.
- 1-acylglycerol-3P pool <-> 0.0004 1-acylglycerol-3P-10,13,16,19-doco + 0.0004 1-acylglycerol-3P-10,13,16-docosa + 0.0004 1-acylglycerol-3P-10-heptade + 0.0004 1-acylglycerol-3P-11,14,17-eico + 0.0004 1-acylglycerol-3P-11,14-eicosa + 0.0004 1-acylglycerol-3P-11-docose + 0.0004 1-acylglycerol-3P-11-eico + 0.0004 1-acylglycerol-3P-12,15,18,21-tetra + 0.0004 1-acylglycerol-3P-13,16,19-doco + 0.0004 1-acylglycerol-3P-13,16-docosa + 0.0004 1-acylglycerol-3P-13-docose + 0.0004 1-acylglycerol-3P-13-eicose + 0.0004 1-acylglycerol-3P-13-octade + 0.0004 1-acylglycerol-3P-15-tetra + 0.0278 1-acylglycerol-3P-4,7,10,13,16,19-doco + 0.0038 1-acylglycerol-3P-4,7,10,13,16-docosa + 0.0116 1-acylglycerol-3P-5,8,11,14,17-eico + 0.0004 1-acylglycerol-3P-5,8,11-eico + 0.0004 1-acylglycerol-3P-5-tetrade + 0.0004 1-acylglycerol-3P-6,9,12,15,18,21-tetra + 0.0004 1-acylglycerol-3P-6,9,12,15,18-tetraco + 0.0025 1-acylglycerol-3P-6,9,12,15-octa + 0.0004 1-acylglycerol-3P-6,9-octa + 0.0059 1-acylglycerol-3P-7,10,13,16,19-docosa + 0.0014 1-acylglycerol-3P-7,10,13,16-docosa + 0.0004 1-acylglycerol-3P-7-hexade + 0.0004 1-acylglycerol-3P-7-octade + 0.0004 1-acylglycerol-3P-7-tetrade + 0.0115 1-acylglycerol-3P-8,11,14,17-eico + 0.0004 1-acylglycerol-3P-8,11-eico + 0.0004 1-acylglycerol-3P-9,12,15,18,21-tetra + 0.0004 1-acylglycerol-3P-9,12,15,18-tetraco + 0.0004 1-acylglycerol-3P-9-eicose + 0.0004 1-acylglycerol-3P-9-heptade + 0.0004 1-acylglycerol-3P-9-octade + 0.0004 1-acylglycerol-3P-9-tetrade + 0.1083 1-acylglycerol-3P-arach + 0.025 1-acylglycerol-3P-cis-vac + 0.0215 1-acylglycerol-3P-dihomo-gamma + 0.0004 1-acylglycerol-3P-docosa + 0.0004 1-acylglycerol-3P-eico + 0.0029 1-acylglycerol-3P-gamma-lin + 0.0004 1-acylglycerol-3P-heneico + 0.0004 1-acylglycerol-3P-heptade + 0.0004 1-acylglycerol-3P-hexacosa + 0.0004 1-acylglycerol-3P-hexecose + 0.0004 1-acylglycerol-3P-laur + 0.1915 1-acylglycerol-3P-lin + 0.0084 1-acylglycerol-3P-linolen + 0.0133 1-acylglycerol-3P-myrist + 0.0004 1-acylglycerol-3P-nanode + 0.1545 1-acylglycerol-3P-ol + 0.222 1-acylglycerol-3P-palm + 0.0219 1-acylglycerol-3P-palmn + 0.0004 1-acylglycerol-3P-pentade + 0.1498 1-acylglycerol-3P-stea + 0.0004 1-acylglycerol-3P-tetraco + 0.0004 1-acylglycerol-3P-trico + 0.0004 1-acylglycerol-3P-tridec in the cytosol. 1-acylglycerol-3-phosphate pool formation and breakdown, no gene assigned.
- 0.0001 1-acylglycerol-3P-10,13,16,19-doco + 0.0001 1-acylglycerol-3P-10,13,16-docosa + 0.0001 1-acylglycerol-3P-10-heptade + 0.0001 1-acylglycerol-3P-11,14,17-eico + 0.0001 1-acylglycerol-3P-11,14-eicosa + 0.0001 1-acylglycerol-3P-11-docose + 0.0001 1-acylglycerol-3P-11-eico + 0.0001 1-acylglycerol-3P-12,15,18,21-tetra + 0.0001 1-acylglycerol-3P-13,16,19-doco + 0.0001 1-acylglycerol-3P-13,16-docosa + 0.0001 1-acylglycerol-3P-13-docose + 0.0001 1-acylglycerol-3P-13-eicose + 0.0001 1-acylglycerol-3P-13-octade + 0.0001 1-acylglycerol-3P-15-tetra + 0.0081 1-acylglycerol-3P-4,7,10,13,16,19-doco + 0.0016 1-acylglycerol-3P-4,7,10,13,16-docosa + 0.0003 1-acylglycerol-3P-5,8,11,14,17-eico + 0.0001 1-acylglycerol-3P-5,8,11-eico + 0.0001 1-acylglycerol-3P-5-tetrade + 0.0001 1-acylglycerol-3P-6,9,12,15,18,21-tetra + 0.0001 1-acylglycerol-3P-6,9,12,15,18-tetraco + 0.0025 1-acylglycerol-3P-6,9,12,15-octa + 0.0001 1-acylglycerol-3P-6,9-octa + 0.0018 1-acylglycerol-3P-7,10,13,16,19-docosa + 0.0032 1-acylglycerol-3P-7,10,13,16-docosa + 0.0229 1-acylglycerol-3P-7-hexade + 0.0001 1-acylglycerol-3P-7-octade + 0.0001 1-acylglycerol-3P-7-tetrade + 0.0001 1-acylglycerol-3P-8,11,14,17-eico + 0.0001 1-acylglycerol-3P-8,11-eico + 0.0001 1-acylglycerol-3P-9,12,15,18,21-tetra + 0.0001 1-acylglycerol-3P-9,12,15,18-tetraco + 0.0001 1-acylglycerol-3P-9-eicose + 0.0001 1-acylglycerol-3P-9-heptade + 0.0001 1-acylglycerol-3P-9-octade + 0.0001 1-acylglycerol-3P-9-tetrade + 0.0521 1-acylglycerol-3P-arach + 0.0217 1-acylglycerol-3P-cis-vac + 0.0023 1-acylglycerol-3P-dihomo-gamma + 0.0001 1-acylglycerol-3P-docosa + 0.0001 1-acylglycerol-3P-eico + 0.003 1-acylglycerol-3P-gamma-lin + 0.0001 1-acylglycerol-3P-heneico + 0.0001 1-acylglycerol-3P-heptade + 0.0001 1-acylglycerol-3P-hexacosa + 0.0001 1-acylglycerol-3P-hexecose + 0.0001 1-acylglycerol-3P-laur + 0.281 1-acylglycerol-3P-lin + 0.0119 1-acylglycerol-3P-linolen + 0.0024 1-acylglycerol-3P-myrist + 0.0001 1-acylglycerol-3P-nanode + 0.4226 1-acylglycerol-3P-ol + 0.12 1-acylglycerol-3P-palm + 0.0001 1-acylglycerol-3P-palmn + 0.0001 1-acylglycerol-3P-pentade + 0.0384 1-acylglycerol-3P-stea + 0.0001 1-acylglycerol-3P-tetraco + 0.0001 1-acylglycerol-3P-trico + 0.0001 1-acylglycerol-3P-tridec -> 1-acylglycerol-3P-bile-PC pool in the cytosol. MAR00561, no gene assigned. PMID 3111757.
- acyl-CoA pool -> 0.0004 (10Z)-heptadecenoyl-CoA + 0.0004 (11Z)-docosenoyl-CoA + 0.0004 (11Z)-eicosenoyl-CoA + 0.0004 (11Z,14Z)-eicosadienoyl-CoA + 0.0004 (11Z,14Z,17Z)-eicosatrienoyl-CoA + 0.0004 (13Z)-docosenoyl-CoA + 0.0004 (13Z)-eicosenoyl-CoA + 0.0004 (13Z)-octadecenoyl-CoA + 0.0004 (13Z,16Z)-docosadienoyl-CoA + 0.0004 (15Z)-tetracosenoyl-CoA + 0.0038 (4Z,7Z,10Z,13Z,16Z)-docosapentaenoyl-CoA + 0.0278 (4Z,7Z,10Z,13Z,16Z,19Z)-docosahexaenoyl-CoA + 0.0004 (5Z,8Z,11Z)-eicosatrienoyl-CoA + 0.0116 (5Z,8Z,11Z,14Z,17Z)-eicosapentaenoyl-CoA + 0.0004 (6Z,9Z)-octadecadienoyl-CoA + 0.0025 (6Z,9Z,12Z,15Z)-octadecatetraenoyl-CoA + 0.0004 (6Z,9Z,12Z,15Z,18Z)-tetracosapentaenoyl-CoA + 0.0004 (6Z,9Z,12Z,15Z,18Z,21Z)-tetracosahexaenoyl-CoA + 0.0004 (7Z)-octadecenoyl-CoA + 0.0004 (7Z)-tetradecenoyl-CoA + 0.0014 (7Z,10Z,13Z,16Z)-docosatetraenoyl-CoA + 0.0059 (7Z,10Z,13Z,16Z,19Z)-docosapentaenoyl-CoA + 0.0004 (8Z,11Z)-eicosadienoyl-CoA + 0.0115 (8Z,11Z,14Z,17Z)-eicosatetraenoyl-CoA + 0.0004 (9E)-octadecenoyl-CoA + 0.0004 (9E)-tetradecenoyl-CoA + 0.0004 (9Z,12Z,15Z,18Z)-tetracosatetraenoyl-CoA + 0.0004 (9Z,12Z,15Z,18Z,21Z)-tetracosapentaenoyl-CoA + 0.0004 10,13,16,19-docosatetraenoyl-CoA + 0.0004 10,13,16-docosatrienoyl-CoA + 0.0004 12,15,18,21-tetracosatetraenoyl-CoA + 0.0004 13,16,19-docosatrienoyl-CoA + 0.0004 5-tetradecenoyl-CoA + 0.0004 7-hexadecenoyl-CoA + 0.0004 9-eicosenoyl-CoA + 0.0004 9-heptadecenoyl-CoA + 0.1083 arachidonyl-CoA + 0.025 cis-vaccenoyl-CoA + 0.0215 dihomo-gamma-linolenoyl-CoA + 0.0004 docosanoyl-CoA + 0.0004 eicosanoyl-CoA + 0.0029 gamma-linolenoyl-CoA + 0.0004 heneicosanoyl-CoA + 0.0004 heptadecanoyl-CoA + 0.0004 hexacosanoyl-CoA + 0.0004 hexacosenoyl-CoA + 0.0004 lauroyl-CoA + 0.0084 linolenoyl-CoA + 0.1915 linoleoyl-CoA + 0.0133 myristoyl-CoA + 0.0004 nonadecanoyl-CoA + 0.1545 oleoyl-CoA + 0.0219 palmitoleoyl-CoA + 0.222 palmitoyl-CoA + 0.0004 pentadecanoyl-CoA + 0.1498 stearoyl-CoA + 0.0004 tetracosanoyl-CoA + 0.0004 tricosanoyl-CoA + 0.0004 tridecanoyl-CoA in the cytosol. acyl-CoA pool formation and breakdown, no gene assigned. Closed in the default model.
- 0.0001 (10Z)-heptadecenoyl-CoA + 0.0001 (11Z)-docosenoyl-CoA + 0.0001 (11Z)-eicosenoyl-CoA + 0.0001 (11Z,14Z)-eicosadienoyl-CoA + 0.0001 (11Z,14Z,17Z)-eicosatrienoyl-CoA + 0.0001 (13Z)-docosenoyl-CoA + 0.0001 (13Z)-eicosenoyl-CoA + 0.0001 (13Z)-octadecenoyl-CoA + 0.0001 (13Z,16Z)-docosadienoyl-CoA + 0.0001 (15Z)-tetracosenoyl-CoA + 0.0016 (4Z,7Z,10Z,13Z,16Z)-docosapentaenoyl-CoA + 0.0081 (4Z,7Z,10Z,13Z,16Z,19Z)-docosahexaenoyl-CoA + 0.0001 (5Z,8Z,11Z)-eicosatrienoyl-CoA + 0.0003 (5Z,8Z,11Z,14Z,17Z)-eicosapentaenoyl-CoA + 0.0001 (6Z,9Z)-octadecadienoyl-CoA + 0.0025 (6Z,9Z,12Z,15Z)-octadecatetraenoyl-CoA + 0.0001 (6Z,9Z,12Z,15Z,18Z)-tetracosapentaenoyl-CoA + 0.0001 (6Z,9Z,12Z,15Z,18Z,21Z)-tetracosahexaenoyl-CoA + 0.0001 (7Z)-octadecenoyl-CoA + 0.0001 (7Z)-tetradecenoyl-CoA + 0.0032 (7Z,10Z,13Z,16Z)-docosatetraenoyl-CoA + 0.0018 (7Z,10Z,13Z,16Z,19Z)-docosapentaenoyl-CoA + 0.0001 (8Z,11Z)-eicosadienoyl-CoA + 0.0001 (8Z,11Z,14Z,17Z)-eicosatetraenoyl-CoA + 0.0001 (9E)-octadecenoyl-CoA + 0.0001 (9E)-tetradecenoyl-CoA + 0.0001 (9Z,12Z,15Z,18Z)-tetracosatetraenoyl-CoA + 0.0001 (9Z,12Z,15Z,18Z,21Z)-tetracosapentaenoyl-CoA + 0.0001 10,13,16,19-docosatetraenoyl-CoA + 0.0001 10,13,16-docosatrienoyl-CoA + 0.0001 12,15,18,21-tetracosatetraenoyl-CoA + 0.0001 13,16,19-docosatrienoyl-CoA + 0.0001 5-tetradecenoyl-CoA + 0.0229 7-hexadecenoyl-CoA + 0.0001 9-eicosenoyl-CoA + 0.0001 9-heptadecenoyl-CoA + 0.0521 arachidonyl-CoA + 0.0217 cis-vaccenoyl-CoA + 0.0023 dihomo-gamma-linolenoyl-CoA + 0.0001 docosanoyl-CoA + 0.0001 eicosanoyl-CoA + 0.003 gamma-linolenoyl-CoA + 0.0001 heneicosanoyl-CoA + 0.0001 heptadecanoyl-CoA + 0.0001 hexacosanoyl-CoA + 0.0001 hexacosenoyl-CoA + 0.0001 lauroyl-CoA + 0.0119 linolenoyl-CoA + 0.281 linoleoyl-CoA + 0.0024 myristoyl-CoA + 0.0001 nonadecanoyl-CoA + 0.4226 oleoyl-CoA + 0.0001 palmitoleoyl-CoA + 0.12 palmitoyl-CoA + 0.0001 pentadecanoyl-CoA + 0.0384 stearoyl-CoA + 0.0001 tetracosanoyl-CoA + 0.0001 tricosanoyl-CoA + 0.0001 tridecanoyl-CoA -> acyl-CoA-bile-PC pool in the cytosol. MAR00553, no gene assigned. PMID 3111757.
- cholesterol-ester pool <-> 0.0004 cholesterol-ester-10,13,16,19-docosa + 0.0004 cholesterol-ester-10,13,16-docosa + 0.0004 cholesterol-ester-10-hepta + 0.0004 cholesterol-ester-11,14,17-eico + 0.0004 cholesterol-ester-11,14-eicosa + 0.0004 cholesterol-ester-11-docose + 0.0004 cholesterol-ester-11-eico + 0.0004 cholesterol-ester-12,15,18,21-tetracosa + 0.0004 cholesterol-ester-13,16,19-doco + 0.0004 cholesterol-ester-13,16-docosa + 0.0004 cholesterol-ester-13-docose + 0.0004 cholesterol-ester-13-eicose + 0.0004 cholesterol-ester-13-octade + 0.0004 cholesterol-ester-15-tetra + 0.0278 cholesterol-ester-4,7,10,13,16,19-doco + 0.0038 cholesterol-ester-4,7,10,13,16-docosa + 0.0116 cholesterol-ester-5,8,11,14,17-eico + 0.0004 cholesterol-ester-5,8,11-eico + 0.0004 cholesterol-ester-5-tetra + 0.0004 cholesterol-ester-6,9,12,15,18,21-tetra + 0.0004 cholesterol-ester-6,9,12,15,18-tetraco + 0.0025 cholesterol-ester-6,9,12,15-octa + 0.0004 cholesterol-ester-6,9-octa + 0.0059 cholesterol-ester-7,10,13,16,19-docosa + 0.0014 cholesterol-ester-7,10,13,16-docosa + 0.0004 cholesterol-ester-7-hexa + 0.0004 cholesterol-ester-7-octade + 0.0004 cholesterol-ester-7-tetrade + 0.0115 cholesterol-ester-8,11,14,17-eico + 0.0004 cholesterol-ester-8,11-eico + 0.0004 cholesterol-ester-9,12,15,18,21-tetra + 0.0004 cholesterol-ester-9,12,15,18-tetraco + 0.0004 cholesterol-ester-9-eicose + 0.0004 cholesterol-ester-9-heptade + 0.0004 cholesterol-ester-9-octa + 0.0004 cholesterol-ester-9-tetrade + 0.1083 cholesterol-ester-arach + 0.025 cholesterol-ester-cis-vac + 0.0215 cholesterol-ester-dihomo-gamma + 0.0004 cholesterol-ester-docosa + 0.0004 cholesterol-ester-eico + 0.0029 cholesterol-ester-gamma-lin + 0.0004 cholesterol-ester-heneico + 0.0004 cholesterol-ester-hepta + 0.0004 cholesterol-ester-hexacosa + 0.0004 cholesterol-ester-hexecose + 0.0004 cholesterol-ester-laur + 0.1915 cholesterol-ester-lin + 0.0084 cholesterol-ester-linolen + 0.0133 cholesterol-ester-myrist + 0.0004 cholesterol-ester-nanode + 0.1545 cholesterol-ester-ol + 0.222 cholesterol-ester-palm + 0.0219 cholesterol-ester-palmn + 0.0004 cholesterol-ester-penta + 0.1498 cholesterol-ester-stea + 0.0004 cholesterol-ester-tetraco + 0.0004 cholesterol-ester-trico + 0.0004 cholesterol-ester-tridec in the endoplasmic reticulum. cholesterol-ester pool formation and breakdown, no gene assigned.
- 0.19 1,2-diacylglycerol-LD-TAG pool + 0.0014 1-acyl-PE pool + 0.0024 1-radyl-2-acyl-sn-glycero-3-phosphocholine + 0.0006 2-lysolecithin pool + 0.005 cholesterol + 0.34 cholesterol-ester pool + 0.0008 O-1-alk-1-enyl-2-acyl-sn-glycero-3-phosphoethanolamine + 0.0092 PC-LD pool + 0.0034 PE-LD pool + 0.0016 PI pool + 0.0002 PS-LD pool + 0.0004 SM pool + 0.44 TAG-LD pool + 0.005 fatty acid pool -> lipid droplet in the cytosol. MAR00031, encoded by PLIN3 or FITM1 or PLIN2 or PLIN1 or PLIN4 or BSCL2 or CIDEA or FITM2. Closed in the default model.
- lipid droplet -> 0.19 1,2-diacylglycerol-LD-TAG pool + 0.0014 1-acyl-PE pool + 0.0024 1-radyl-2-acyl-sn-glycero-3-phosphocholine + 0.0006 2-lysolecithin pool + 0.005 cholesterol + 0.34 cholesterol-ester pool + 0.0008 O-1-alk-1-enyl-2-acyl-sn-glycero-3-phosphoethanolamine + 0.0092 PC-LD pool + 0.0034 PE-LD pool + 0.0016 PI pool + 0.0002 PS-LD pool + 0.0004 SM pool + 0.44 TAG-LD pool + 0.005 fatty acid pool in the cytosol. MAR00032, encoded by PRKACA or PRKACB or PRKACG or FABP4 or PPP1CA or PPP1CC or PPP1CB. Closed in the default model.
- fatty acid pool <-> 0.0004 (10Z)-heptadecenoic acid + 0.0004 (11Z,14Z)-eicosadienoic acid + 0.0004 (11Z,14Z,17Z)-eicosatrienoic acid + 0.0004 (13Z)-eicosenoic acid + 0.0004 (13Z)-octadecenoic acid + 0.0004 (13Z,16Z)-docosadienoic acid + 0.0038 (4Z,7Z,10Z,13Z,16Z)-DPA + 0.0004 (6Z,9Z)-octadecadienoic acid + 0.0004 (6Z,9Z,12Z,15Z,18Z)-TPA + 0.0004 (6Z,9Z,12Z,15Z,18Z,21Z)-THA + 0.0004 (7Z)-octadecenoic acid + 0.0004 (7Z)-tetradecenoic acid + 0.0004 (9E)-tetradecenoic acid + 0.0004 (9Z,12Z,15Z,18Z)-TTA + 0.0004 (9Z,12Z,15Z,18Z,21Z)-TPA + 0.0004 10,13,16,19-docosatetraenoic acid + 0.0004 10,13,16-docosatriynoic acid + 0.0004 12,15,18,21-tetracosatetraenoic acid + 0.0004 13,16,19-docosatrienoic acid + 0.0004 7-palmitoleic acid + 0.0004 8,11-eicosadienoic acid + 0.0004 9-eicosenoic acid + 0.0004 9-heptadecylenic acid + 0.0014 adrenic acid + 0.1083 arachidonate + 0.0004 behenic acid + 0.0004 cerotic acid + 0.0004 cis-cetoleic acid + 0.0004 cis-erucic acid + 0.0004 cis-gondoic acid + 0.025 cis-vaccenic acid + 0.0278 DHA + 0.0215 dihomo-gamma-linolenate + 0.0059 DPA + 0.0004 eicosanoate + 0.0004 elaidate + 0.0116 EPA + 0.0029 gamma-linolenate + 0.0004 henicosanoic acid + 0.0004 lauric acid + 0.0004 lignocerate + 0.1915 linoleate + 0.0084 linolenate + 0.0004 margaric acid + 0.0004 mead acid + 0.0133 myristic acid + 0.0004 nervonic acid + 0.0004 nonadecylic acid + 0.1545 oleate + 0.0115 omega-3-arachidonic acid + 0.222 palmitate + 0.0219 palmitolate + 0.0004 pentadecylic acid + 0.0004 physeteric acid + 0.1498 stearate + 0.0025 stearidonic acid + 0.0004 tricosanoic acid + 0.0004 tridecylic acid + 0.0004 ximenic acid in the cytosol. Fatty acid pool formation and breakdown, no gene assigned.